Cardiolipin Biosynthesis CL(16:0/16:0/20:4(5Z,8Z,11Z,14Z)/22:0) (SMP0098307, PW099330)

Organism: Drosophila melanogaster
Category: Metabolite Pathway / Metabolic

Summary:
Cardiolipin (CL) is an important component of the inner mitochondrial membrane where it constitutes about 20% of the total lipid composition. It is essential for the optimal function of numerous enzymes that are involved in mitochondrial energy metabolism (Wikipedia). Cardiolipin biosynthesis occurs mainly in the mitochondria, but there also exists an alternative synthesis route for CDP-diacylglycerol that takes place in the endoplasmic reticulum. This second route may supplement this pathway. All membrane-localized enzymes are coloured dark green in the image. First, dihydroxyacetone phosphate (or glycerone phosphate) from glycolysis is used by the cytosolic enzyme glycerol-3-phosphate dehydrogenase [NAD(+)] to synthesize sn-glycerol 3-phosphate. Second, the mitochondrial outer membrane enzyme glycerol-3-phosphate acyltransferase esterifies an acyl-group to the sn-1 position of sn-glycerol 3-phosphate to form 1-acyl-sn-glycerol 3-phosphate (lysophosphatidic acid or LPA). Third, the enzyme 1-acyl-sn-glycerol-3-phosphate acyltransferase converts LPA into phosphatidic acid (PA or 1,2-diacyl-sn-glycerol 3-phosphate) by esterifying an acyl-group to the sn-2 position of the glycerol backbone. PA is then transferred to the inner mitochondrial membrane to continue cardiolipin synthesis. Fourth, magnesium-dependent phosphatidate cytidylyltransferase catalyzes the conversion of PA into CDP-diacylglycerol. Fifth, CDP-diacylglycerol--glycerol-3-phosphate 3-phosphatidyltransferase synthesizes phosphatidylglycerophosphate (PGP). Sixth, phosphatidylglycerophosphatase and protein-tyrosine phosphatase dephosphorylates PGP to form phosphatidylglycerol (PG). Last, cardiolipin synthase catalyzes the synthesis of cardiolipin by transferring a phosphatidyl group from a second CDP-diacylglycerol to PG. It requires a divalent metal cation cofactor.

Reactions:
1. NADH + Dihydroxyacetone phosphate + Hydrogen Ion => NAD + Glycerol 3-phosphate; catalyst: Glycerol-3-phosphate dehydrogenase [NAD(+)], cytoplasmic (Gpdh)
2. Palmityl-CoA + Glycerol 3-phosphate => Coenzyme A + LPA(16:0/0:0); catalyst: BcDNA.GH07066 (mino)
3. Palmityl-CoA + LPA(16:0/0:0) => Coenzyme A + PA(16:0/16:0); catalyst: 1-acyl-sn-glycerol-3-phosphate acyltransferase (Agpat1)
4. Transport: PA(16:0/16:0) [Mitochondrial Outer Membrane] => PA(16:0/16:0) [Mitochondrial Inner Membrane]
5. Cytidine triphosphate + PA(16:0/16:0) => Pyrophosphate + CDP-DG(16:0/16:0); catalyst: Phosphatidate cytidylyltransferase (CdsA-RA); EC 2.7.7.41
6. Glycerol 3-phosphate + CDP-DG(16:0/16:0) => Cytidine monophosphate + PGP(16:0/16:0); catalyst: CDP-diacylglycerol--glycerol-3-phosphate 3-phosphatidyltransferase (PL D); EC 2.7.8.5
7. Water + PGP(16:0/16:0) => PG(16:0/16:0) + Phosphate; catalyst: Phosphatidylglycerophosphatase and protein-tyrosine phosphatase 1 (PTPMT1)
8. CDP-DG(20:4(5Z,8Z,11Z,14Z)/22:0) + PG(16:0/16:0) => Cytidine monophosphate + CL(16:0/16:0/20:4(5Z,8Z,11Z,14Z)/22:0); catalyst: Probable cardiolipin synthase (CMP-forming) (CLS)

Linked pathways:
Glycolysis via Dihydroxyacetone phosphate

Proteins:
Phosphatidate cytidylyltransferase (CdsA-RA, B6IDT4); BcDNA.GH07066 (mino, Q9Y137); 1-acyl-sn-glycerol-3-phosphate acyltransferase (Agpat1, Q9VYJ4); Glycerol-3-phosphate dehydrogenase [NAD(+)], cytoplasmic (Gpdh, Q9VML0); CDP-diacylglycerol--glycerol-3-phosphate 3-phosphatidyltransferase (PL D, Q9VE36); Phosphatidylglycerophosphatase and protein-tyrosine phosphatase 1 (PTPMT1, Q9VCI6); Probable cardiolipin synthase (CMP-forming) (CLS, Q9VBN4)

Metabolites:
CDP-DG(16:0/16:0); CDP-DG(20:4(5Z,8Z,11Z,14Z)/22:0); CL(16:0/16:0/20:4(5Z,8Z,11Z,14Z)/22:0); Coenzyme A; Cytidine monophosphate; Cytidine triphosphate; Dihydroxyacetone phosphate; Glycerol 3-phosphate; Hydrogen Ion; LPA(16:0/0:0); NAD; NADH; PA(16:0/16:0); PG(16:0/16:0); PGP(16:0/16:0); Palmityl-CoA; Phosphate; Pyrophosphate; Water

References:
PMID 21676256, PMID 22409430, PMID 21985965, PMID 10731132, PMID 12537568, PMID 12537572